Arginine and proline metabolism in Lactobacillus ultunensis
Subsystem of 227945.7 (emmamglass/ProbioticsAndWomensHealth), a genome-scale metabolic model of Lactobacillus ultunensis. It holds 8 reactions and 10 genes.
The model file names no subsystems; reactions are grouped by the subsystem or pathway that their identifiers have in BiGG, VMH, KEGG or MetaCyc, so a group may be only a fragment of its pathway.
Gene identifiers with a prefix, such as ndp:E2C04_14660, appear to be sequence matches in KEGG and can belong to other species.

1. Urea-1-carboxylate amidohydrolase (rxn00002_c), EC 3.5.1.54
   Allophanate + H2O + 3 H+ → 2 CO2 + 2 NH3  (cytosol)
   Genes: ndp:E2C04_14660

2. Amino-Acid N-Acetyltransferase (rxn33610_c), EC 2.3.1.1
   Acetyl-CoA + L-Glutamate → N-Acetyl-L-glutamate + CoA + H+  (cytosol)
   Genes: vcl:VCLMA_B0288 or bum:AXG89_37275

3. 4-Guanidinobutanamide amidohydrolase (rxn38142_c), EC 3.5.1.4
   4-Guanidinobutanamide + H2O → 4-Guanidinobutanoate + NH3  (cytosol)
   Genes: vei:Veis_0353 or lagg:B0E33_10030

4. Carbamoyl-phosphate:L-ornithine carbamoyltransferase (rxn28051_c), EC 2.1.3.3
   Ornithine + Carbamoylphosphate → Citrulline + Phosphate + H+  (cytosol)
   Genes: lai:LAC30SC_06900

5. ARGININE-DEIMINASE-RXN (rxn33448_c), EC 3.5.3.6
   H2O + L-Arginine → NH3 + Citrulline  (cytosol)
   Genes: lai:LAC30SC_06905

6. L-Ornithine Ammonia-Lyase (Cyclizing; L-Proline-Forming) (rxn00471_c), EC 4.3.1.12
   Ornithine → L-Proline + NH3  (cytosol)
   Genes: car:cauri_1343

7. Ornithine Decarboxylase (rxn31977_c), EC 4.1.1.17
   Ornithine + H+ → CO2 + Putrescine  (cytosol)
   Genes: lay:LAB52_04980

8. Acetyl-Coa:Putrescine N-Acetyltransferase (rxn00855_c), EC 2.3.1.57
   Putrescine + Acetyl-CoA → N-Acetylputrescine + CoA + H+  (cytosol)
   Genes: pdi:BDI_1432

Genes: ndp:E2C04_14660, vcl:VCLMA_B0288, bum:AXG89_37275, vei:Veis_0353, lagg:B0E33_10030, lai:LAC30SC_06900, pdi:BDI_1432, lai:LAC30SC_06905, car:cauri_1343, lay:LAB52_04980